Generated by homology with MetaCyc database (JunGeng/Microbiota-D3), a genome-scale metabolic model of Streptococcus thermophilus JIM 8232: subsystems with one or two reactions (part 3 of 4)

- adenine + 5-phospho-alpha-D-ribose 1-diphosphate => AMP + diphosphate in the system. adenine phosphoribosyltransferase (EC 2.4.2.7), encoded by H0506_RS05615 [WP_002947203.1].
Subsystem: (aminomethyl)phosphonate degradation

- adenosine + phosphate <=> adenine + alpha-D-ribose-1-phosphate in the system. adenosine phosphorylase (EC 2.4.2.1), encoded by WP_014621642.1.
- adenine + 5-phospho-alpha-D-ribose 1-diphosphate => AMP + diphosphate in the system. adenine phosphoribosyltransferase (EC 2.4.2.7), encoded by H0506_RS05615 [WP_002947203.1].
Subsystem: adenine and adenosine salvage I

- adenine + 5-phospho-alpha-D-ribose 1-diphosphate => AMP + diphosphate in the system. adenine phosphoribosyltransferase (EC 2.4.2.7), encoded by H0506_RS05615 [WP_002947203.1].
Subsystem: adenine and adenosine salvage II

- adenine + 5-phospho-alpha-D-ribose 1-diphosphate => AMP + diphosphate in the system. adenine phosphoribosyltransferase (EC 2.4.2.7), encoded by H0506_RS05615 [WP_002947203.1].
Subsystem: glyphosate degradation III

- adenosine + phosphate <=> adenine + alpha-D-ribose-1-phosphate in the system. adenosine phosphorylase (EC 2.4.2.1), encoded by WP_014621642.1.
- adenosine + H+ + H2O => ammonium + inosine in the system. adenosine deaminase (EC 3.5.4.4), encoded by add [WP_011225786.1].
Subsystem: adenine and adenosine salvage V

- S-adenosyl-L-homocysteine + H2O => adenine + S-ribosyl-L-homocysteine in the system. S-adenosylhomocysteine nucleosidase (EC 3.2.2.9), encoded by WP_014621328.1.
- S-ribosyl-L-homocysteine => autoinducer 2 + L-homocysteine in the system. S-ribosylhomocysteine lyase (EC 4.4.1.21), encoded by H0506_RS02085 [WP_002885585.1].
Subsystem: autoinducer AI-2 biosynthesis I

- S-adenosyl-L-homocysteine + H2O => adenine + S-ribosyl-L-homocysteine in the system. S-adenosylhomocysteine nucleosidase (EC 3.2.2.9), encoded by WP_014621328.1.
- S-ribosyl-L-homocysteine => autoinducer 2 + L-homocysteine in the system. S-ribosylhomocysteine lyase (EC 4.4.1.21), encoded by H0506_RS02085 [WP_002885585.1].
Subsystem: autoinducer AI-2 biosynthesis II (Vibrio)

- acetyl-CoA + 9 malonyl-CoA + 13 NADPH + 21 H+ => (5Z,8Z,11Z,14Z,17Z)-icosapentaenoate + 9 CO2 + 10 CoA + 13 NADP+ + 8 H2O in the system. icosapentaenoate synthase, encoded by WP_014621044.1.
Subsystem: icosapentaenoate biosynthesis IV (bacteria)

- acetyl-CoA + L-serine => O-acetyl-L-serine + CoA in the system. serine acetyltransferase;serine O-acetyltransferase (EC 2.3.1.30), encoded by cysE [WP_002948444.1] or WP_014621478.1.
- O-acetyl-L-serine + hydrogen sulfide <=> acetate + L-cysteine + H+ in the system. cysteine synthase;L-cysteine synthase;O-acetylserine sulfhydrylase (EC 2.5.1.47), encoded by WP_014621180.1.
Subsystem: L-cysteine biosynthesis I

- citrate <=> cis-aconitate + H2O in the system. citrate hydro-lyase;citrate dehydratase;citrate hydro-lyase (cis-aconitate-forming);aconitase;aconitate hydratase;Cytoplasmic aconitate hydratase, encoded by WP_014621729.1.
- cis-aconitate + H2O <=> D-threo-isocitrate in the system. D-threo-isocitrate hydro-lyase (cis-aconitate-forming);aconitate hydratase;aconitase, encoded by WP_014621729.1.
Subsystem: reductive TCA cycle II

- 2-oxoglutarate + N-acetyl-L-ornithine <=> N-acetyl-L-glutamate 5-semialdehyde + L-glutamate in the system. acetylornithine aminotransferase;acetylornithine transaminase;N-acetylornithine aminotransferase (EC 2.6.1.11), encoded by WP_011680827.1.
- N-acetyl-L-glutamate + ATP <=> ADP + N-acetylglutamyl-phosphate in the system. acetylglutamate kinase (EC 2.7.2.8), encoded by WP_014608052.1.
Subsystem: L-ornithine biosynthesis I

- O-acetyl-L-homoserine + hydrogen sulfide <=> acetate + L-homocysteine + H+ in the system. O-acetylhomoserine sulfhydrylase (EC 2.5.1.49), encoded by WP_014621566.1.
Subsystem: L-homocysteine biosynthesis

- 2 acetyl-CoA <=> acetoacetyl-CoA + CoA in the system. acetyl-CoA C-acetyltransferase;acetoacetyl-CoA thiolase;acetyl-CoA acetyltransferase;acetoacetyl-CoA beta-ketothiolase (EC 2.3.1.9), encoded by WP_014621334.1.
Subsystem: (R)- and (S)-3-hydroxybutanoate biosynthesis (engineered)

- 2 acetyl-CoA <=> acetoacetyl-CoA + CoA in the system. acetyl-CoA C-acetyltransferase;acetoacetyl-CoA thiolase;acetyl-CoA acetyltransferase;acetoacetyl-CoA beta-ketothiolase (EC 2.3.1.9), encoded by WP_014621334.1.
Subsystem: 2-methylpropene degradation

- 2 acetyl-CoA <=> acetoacetyl-CoA + CoA in the system. acetyl-CoA C-acetyltransferase;acetoacetyl-CoA thiolase;acetyl-CoA acetyltransferase;acetoacetyl-CoA beta-ketothiolase (EC 2.3.1.9), encoded by WP_014621334.1.
Subsystem: L-glutamate degradation V (via hydroxyglutarate)

- 2 acetyl-CoA <=> acetoacetyl-CoA + CoA in the system. acetyl-CoA C-acetyltransferase;acetoacetyl-CoA thiolase;acetyl-CoA acetyltransferase;acetoacetyl-CoA beta-ketothiolase (EC 2.3.1.9), encoded by WP_014621334.1.
Subsystem: acetoacetate degradation (to acetyl CoA)

- 2 acetyl-CoA <=> acetoacetyl-CoA + CoA in the system. acetyl-CoA C-acetyltransferase;acetoacetyl-CoA thiolase;acetyl-CoA acetyltransferase;acetoacetyl-CoA beta-ketothiolase (EC 2.3.1.9), encoded by WP_014621334.1.
Subsystem: acetyl-CoA fermentation to butanoate II

- 2 acetyl-CoA <=> acetoacetyl-CoA + CoA in the system. acetyl-CoA C-acetyltransferase;acetoacetyl-CoA thiolase;acetyl-CoA acetyltransferase;acetoacetyl-CoA beta-ketothiolase (EC 2.3.1.9), encoded by WP_014621334.1.
Subsystem: crotonate fermentation (to acetate and cyclohexane carboxylate)

- 2 acetyl-CoA <=> acetoacetyl-CoA + CoA in the system. acetyl-CoA C-acetyltransferase;acetoacetyl-CoA thiolase;acetyl-CoA acetyltransferase;acetoacetyl-CoA beta-ketothiolase (EC 2.3.1.9), encoded by WP_014621334.1.
Subsystem: ethylmalonyl-CoA pathway

- 2 acetyl-CoA <=> acetoacetyl-CoA + CoA in the system. acetyl-CoA C-acetyltransferase;acetoacetyl-CoA thiolase;acetyl-CoA acetyltransferase;acetoacetyl-CoA beta-ketothiolase (EC 2.3.1.9), encoded by WP_014621334.1.
Subsystem: glutaryl-CoA degradation

- 2 acetyl-CoA <=> acetoacetyl-CoA + CoA in the system. acetyl-CoA C-acetyltransferase;acetoacetyl-CoA thiolase;acetyl-CoA acetyltransferase;acetoacetyl-CoA beta-ketothiolase (EC 2.3.1.9), encoded by WP_014621334.1.
Subsystem: isopropanol biosynthesis (engineered)

- 2 acetyl-CoA <=> acetoacetyl-CoA + CoA in the system. acetyl-CoA C-acetyltransferase;acetoacetyl-CoA thiolase;acetyl-CoA acetyltransferase;acetoacetyl-CoA beta-ketothiolase (EC 2.3.1.9), encoded by WP_014621334.1.
Subsystem: ketolysis

- 2 acetyl-CoA <=> acetoacetyl-CoA + CoA in the system. acetyl-CoA C-acetyltransferase;acetoacetyl-CoA thiolase;acetyl-CoA acetyltransferase;acetoacetyl-CoA beta-ketothiolase (EC 2.3.1.9), encoded by WP_014621334.1.
Subsystem: methyl tert-butyl ether degradation

- 2 acetyl-CoA <=> acetoacetyl-CoA + CoA in the system. acetyl-CoA C-acetyltransferase;acetoacetyl-CoA thiolase;acetyl-CoA acetyltransferase;acetoacetyl-CoA beta-ketothiolase (EC 2.3.1.9), encoded by WP_014621334.1.
Subsystem: polyhydroxybutanoate biosynthesis

- 2 acetyl-CoA <=> acetoacetyl-CoA + CoA in the system. acetyl-CoA C-acetyltransferase;acetoacetyl-CoA thiolase;acetyl-CoA acetyltransferase;acetoacetyl-CoA beta-ketothiolase (EC 2.3.1.9), encoded by WP_014621334.1.
Subsystem: pyruvate fermentation to acetone

- 2 acetyl-CoA <=> acetoacetyl-CoA + CoA in the system. acetyl-CoA C-acetyltransferase;acetoacetyl-CoA thiolase;acetyl-CoA acetyltransferase;acetoacetyl-CoA beta-ketothiolase (EC 2.3.1.9), encoded by WP_014621334.1.
Subsystem: pyruvate fermentation to butanoate

- 2 acetyl-CoA <=> acetoacetyl-CoA + CoA in the system. acetyl-CoA C-acetyltransferase;acetoacetyl-CoA thiolase;acetyl-CoA acetyltransferase;acetoacetyl-CoA beta-ketothiolase (EC 2.3.1.9), encoded by WP_014621334.1.
Subsystem: pyruvate fermentation to butanol I

- 2 acetyl-CoA <=> acetoacetyl-CoA + CoA in the system. acetyl-CoA C-acetyltransferase;acetoacetyl-CoA thiolase;acetyl-CoA acetyltransferase;acetoacetyl-CoA beta-ketothiolase (EC 2.3.1.9), encoded by WP_014621334.1.
Subsystem: pyruvate fermentation to butanol II (engineered)

- 2 acetyl-CoA <=> acetoacetyl-CoA + CoA in the system. acetyl-CoA C-acetyltransferase;acetoacetyl-CoA thiolase;acetyl-CoA acetyltransferase;acetoacetyl-CoA beta-ketothiolase (EC 2.3.1.9), encoded by WP_014621334.1.
Subsystem: pyruvate fermentation to hexanol (engineered)

- H+ + 2 pyruvate => (S)-2-acetolactate + CO2 in the system. pyruvate:pyruvate acetaldehydetransferase (decarboxylating);alpha-acetolactate synthase;(S)-2-acetolactate synthase (EC 2.2.1.6), encoded by alsS [WP_002950643.1] or ilvN [WP_011226635.1] or WP_014622011.1.
Subsystem: pyruvate fermentation to (R)-acetoin I

- H+ + 2 pyruvate => (S)-2-acetolactate + CO2 in the system. pyruvate:pyruvate acetaldehydetransferase (decarboxylating);alpha-acetolactate synthase;(S)-2-acetolactate synthase (EC 2.2.1.6), encoded by alsS [WP_002950643.1] or ilvN [WP_011226635.1] or WP_014622011.1.
- (S)-2-acetolactate + H+ => CO2 + (R)-acetoin in the system. alpha-acetolactate decarboxylase (EC 4.1.1.5), encoded by budA [WP_011227170.1].
Subsystem: pyruvate fermentation to (R)-acetoin II

- H+ + 2 pyruvate => (S)-2-acetolactate + CO2 in the system. pyruvate:pyruvate acetaldehydetransferase (decarboxylating);alpha-acetolactate synthase;(S)-2-acetolactate synthase (EC 2.2.1.6), encoded by alsS [WP_002950643.1] or ilvN [WP_011226635.1] or WP_014622011.1.
Subsystem: pyruvate fermentation to (S)-acetoin

- acetate + ATP <=> acetyl phosphate + ADP in the system. acetate kinase (EC 2.7.2.1), encoded by WP_014622001.1.
- acetyl-CoA + phosphate <=> acetyl phosphate + CoA in the system. phosphate acetyltransferase;phosphotransacetylase (EC 2.3.1.8), encoded by WP_011227420.1.
Subsystem: acetate and ATP formation from acetyl-CoA I

- acetate + ATP <=> acetyl phosphate + ADP in the system. acetate kinase (EC 2.7.2.1), encoded by WP_014622001.1.
- acetyl-CoA + phosphate <=> acetyl phosphate + CoA in the system. phosphate acetyltransferase;phosphotransacetylase (EC 2.3.1.8), encoded by WP_011227420.1.
Subsystem: gallate degradation III (anaerobic)

- acetate + ATP <=> acetyl phosphate + ADP in the system. acetate kinase (EC 2.7.2.1), encoded by WP_014622001.1.
Subsystem: glycine degradation (Stickland reaction)

- acetate + ATP <=> acetyl phosphate + ADP in the system. acetate kinase (EC 2.7.2.1), encoded by WP_014622001.1.
- acetyl-CoA + phosphate <=> acetyl phosphate + CoA in the system. phosphate acetyltransferase;phosphotransacetylase (EC 2.3.1.8), encoded by WP_011227420.1.
Subsystem: methanogenesis from acetate

- acetate + ATP <=> acetyl phosphate + ADP in the system. acetate kinase (EC 2.7.2.1), encoded by WP_014622001.1.
- 5-10-METHENYL-THF-GLU-N + H2O <=> FORMYL-THF-GLU-N + H+ in the system. methenyl tetrahydrofolate cyclohydrolase;methenyltetrahydrofolate cyclohydrolase;5,10-methenyltetrahydrofolate 5-hydrolase (decyclizing);5,10-methenyl-tetrahydropteroyl-[gamma-Glu] 5-hydrolase (decyclizing) (EC 3.5.4.9), encoded by WP_014621350.1.
Subsystem: purine nucleobases degradation I (anaerobic)

- acetaldehyde + CoA + NAD+ <=> acetyl-CoA + NADH + H+ in the system. acetaldehyde dehydrogenase (acylating);acetaldehyde dehydrogenase (acetylating);acylating aldehyde dehydrogenase (EC 1.2.1.10), encoded by WP_014608758.1 or WP_014622019.1 or WP_100273195.1.
Subsystem: 2-aminoethylphosphonate degradation I

- acetaldehyde + CoA + NAD+ <=> acetyl-CoA + NADH + H+ in the system. acetaldehyde dehydrogenase (acylating);acetaldehyde dehydrogenase (acetylating);acylating aldehyde dehydrogenase (EC 1.2.1.10), encoded by WP_014608758.1 or WP_014622019.1 or WP_100273195.1.
Subsystem: 2-hydroxypenta-2,4-dienoate degradation

- acetaldehyde + CoA + NAD+ <=> acetyl-CoA + NADH + H+ in the system. acetaldehyde dehydrogenase (acylating);acetaldehyde dehydrogenase (acetylating);acylating aldehyde dehydrogenase (EC 1.2.1.10), encoded by WP_014608758.1 or WP_014622019.1 or WP_100273195.1.
Subsystem: L-threonine degradation IV

- acetaldehyde + CoA + NAD+ <=> acetyl-CoA + NADH + H+ in the system. acetaldehyde dehydrogenase (acylating);acetaldehyde dehydrogenase (acetylating);acylating aldehyde dehydrogenase (EC 1.2.1.10), encoded by WP_014608758.1 or WP_014622019.1 or WP_100273195.1.
Subsystem: triethylamine degradation

- pimeloyl-CoA + L-alanine + H+ => 8-amino-7-oxononanoate + CO2 + CoA in the system. 8-amino-7-oxononanoate synthase (EC 2.3.1.47), encoded by WP_152902827.1.
Subsystem: 8-amino-7-oxononanoate biosynthesis III

- O-[S-(3R)-hydroxy-(5Z)-dodecenoylpantetheine-4'-phosphoryl]-L-serine residue => O-[S-(2E,5Z-dodecadienoylpantetheine)-4'-phosphoryl]-L-serine residue + H2O in the system. 3-hydroxy cis Delta5-dodecenoyl-[acp] dehydratase (EC 4.2.1.59), encoded by fabZ [WP_002885470.1].
- O-(S-2E-decenoylpantetheine-4'-phosphoryl)-L-serine residue <=> Cis-delta-3-decenoyl-ACPs in the system. trans-2-decenoyl-ACP isomerase;(2E)-dec-2-enoyl-[acp] isomerase;trans-2-decenoyl-[acyl-carrier-protein] isomerase;trans-2-decenoyl-[acyl-carrier protein] isomerase (EC 5.3.3.14), encoded by H0506_RS02020 [WP_002949770.1].
Subsystem: (5Z)-dodecenoate biosynthesis II

- BCAA-dehydrogenase-DH-lipoyl + NAD+ <=> BCAA-dehydrogenase-lipoyl + NADH + H+ in the system. dihydrolipoamide dehydrogenase;dihydrolipoyl dehydrogenase;lipoamide acyltransferase N6-(dihydrolipoyl)lysine:NAD+ oxidoreductase (EC 1.8.1.4), encoded by WP_014608095.1. PMID 13767908, 13471525, 16746974, 10966480.
- BCAA-dehydrogenase-DH-lipoyl + isobutanoyl-CoA <=> BCAA-dehydrogenase-2MP-DH-lipoyl + CoA in the system. lipoamide acyltransferase;dihydrolipoyllysine-residue (2-methylpropanoyl)transferase (EC 2.3.1.168), encoded by WP_014621593.1.
Subsystem: 2-oxoisovalerate decarboxylation to isobutanoyl-CoA

- 2-oxoglutaramate + H2O => 2-oxoglutarate + ammonium in the system. 2-oxoglutaramate amidase;2-oxoglutaramate omega-amidase;2-ketoglutaramate amidase (EC 3.5.1.111), encoded by WP_011680824.1. PMID 21288482.
Subsystem: nicotine degradation I (pyridine pathway)

- L-1-PHOSPHATIDYL-GLYCEROL + -Cys- => a [prolipoprotein]-S-1,2-diacyl-sn-glyceryl-L-cysteine + H+ + sn-glycerol 1-phosphate in the system. phosphatidylglycerolmdashprolipoprotein diacylglyceryl transferase (EC 2.5.1.145), encoded by WP_002952714.1.
Subsystem: lipoprotein posttranslational modification

- NADH + H+ + trans-2,3-Dehydroacyl-[acyl-carrier protein] => NAD+ + Saturated-Fatty-Acyl-ACPs in the system. enoyl-[acyl-carrier-protein] reductase (NADH), encoded by WP_011680780.1.
Subsystem: triclosan resistance

- UDP-N-acetyl-alpha-D-muramoyl-L-alanyl-gamma-D-glutamyl-L-lysyl-D-alanyl-D-alanine + di-trans,octa-cis-undecaprenyl phosphate <=> undecaprenyl-diphospho-N-acetylmuramoyl-L-alanyl-gamma-D-glutamyl-L-lysyl- D-alanyl-D-alanine + UMP in the system. UDP-N-acetylmuramoyl-L-alanyl-D-glutamyl-meso-2,6-diaminopimelyl-D-alanyl-D-alanine:di-trans,poly-cis-undecaprenyl phosphate phospho-N-acetylmuramoyl-pentapeptide-transferase (EC 2.7.8.13), encoded by WP_011227524.1.
- undecaprenyl-diphospho-N-acetylmuramoyl-L-alanyl-gamma-D-glutamyl-L-lysyl- D-alanyl-D-alanine + UDP-N-acetyl-alpha-D-glucosamine => ditrans,octacis-undecaprenyldiphospho-N-acetyl-(N-acetyl-beta-D-glucosaminyl)muramoyl-L-alanyl-gamma-D-glutamyl-L-lysyl-D-alanyl-D-alanine + H+ + UDP in the system. UDP-N-acetylglucosamine--N-acetylmuramyl-(pentapeptide) pyrophosphoryl-undecaprenol N-acetylglucosamine transferase (EC 2.4.1.227), encoded by WP_002946385.1.
Subsystem: peptidoglycan biosynthesis IV (Enterococcus faecium)

- 3-oxopropanoate + NADPH + H+ => 3-hydroxypropanoate + NADP+ in the system. malonic semialdehyde reductase;malonate semialdehyde reductase;3-hydroxypropionate:NADP+ oxidoreductase (EC 1.1.1.298), encoded by WP_014621399.1.
- acetyl-CoA + a [BCCP dimer]-N6-carboxybiotinyl-L-lysine => malonyl-CoA + a [BCCP dimer]-N6-biotinyl-L-lysine in the system. acetyl-CoA carboxyltransferase;acetyl-CoA carboxylase;acetyl-CoA carboxytransferase;acetyl/propionyl-coa carboxylase alpha chain;Biotin carboxylase;acetyl CoA carboxytransferase (EC 2.1.3.15), encoded by accD [WP_002946040.1] or WP_014608000.1.
Subsystem: 3-hydroxypropanoate cycle

- 3-oxopropanoate + NADPH + H+ => 3-hydroxypropanoate + NADP+ in the system. malonic semialdehyde reductase;malonate semialdehyde reductase;3-hydroxypropionate:NADP+ oxidoreductase (EC 1.1.1.298), encoded by WP_014621399.1.
- acetyl-CoA + a [BCCP dimer]-N6-carboxybiotinyl-L-lysine => malonyl-CoA + a [BCCP dimer]-N6-biotinyl-L-lysine in the system. acetyl-CoA carboxyltransferase;acetyl-CoA carboxylase;acetyl-CoA carboxytransferase;acetyl/propionyl-coa carboxylase alpha chain;Biotin carboxylase;acetyl CoA carboxytransferase (EC 2.1.3.15), encoded by accD [WP_002946040.1] or WP_014608000.1.
Subsystem: glyoxylate assimilation

- 3-oxopropanoate + NADPH + H+ => 3-hydroxypropanoate + NADP+ in the system. malonic semialdehyde reductase;malonate semialdehyde reductase;3-hydroxypropionate:NADP+ oxidoreductase (EC 1.1.1.298), encoded by WP_014621399.1.
Subsystem: uracil degradation III

- acetyl-CoA + Acyl carrier protein <=> Acetyl-ACP + CoA in the system. [acyl-carrier-protein] S-acetyltransferase;acetyl CoA:ACP transacylase;acetyl-CoA:ACP transacylase (EC 2.3.1.86, 2.3.1.85, 2.3.1.38), encoded by H0506_RS02030 [WP_002949773.1].
Subsystem: fatty acid biosynthesis initiation II

- acetyl-CoA + Acyl carrier protein <=> Acetyl-ACP + CoA in the system. [acyl-carrier-protein] S-acetyltransferase;acetyl CoA:ACP transacylase;acetyl-CoA:ACP transacylase (EC 2.3.1.86, 2.3.1.85, 2.3.1.38), encoded by H0506_RS02030 [WP_002949773.1].
Subsystem: superpathway of fatty acid biosynthesis initiation (E. coli)

- gamma-glutamyl-isopropylamide + NADH-P-OR-NOP + oxygen + H+ => N-(gamma-L-glutamyl)-L-alaninol + NAD(P)+ + H2O in the system. gamma-glutamyl-isopropylamide hydroxylase, encoded by WP_014621791.1.
Subsystem: isopropylamine degradation

- 3-hydroxypimeloyl-ACP-methyl-esters => Enoylpimeloyl-ACP-methyl-esters + H2O in the system. 3-hydroxypimeloyl-[acp] methyl ester dehydratase (EC 4.2.1.59), encoded by fabZ [WP_002885470.1].
- 3-Hydroxyglutaryl-ACP-methyl-ester => Enoylglutaryl-ACP-methyl-esters + H2O in the system. 3-hydroxyglutaryl-[acp] methyl ester dehydratase (EC 4.2.1.59), encoded by fabZ [WP_002885470.1].
Subsystem: 8-amino-7-oxononanoate biosynthesis I

- (R)-3-Hydroxyacyl-[acyl-carrier protein] => trans-2,3-Dehydroacyl-[acyl-carrier protein] + H2O in the system. (3R)-3-hydroxyacyl-[acyl-carrier protein] dehydratase;3-hydroxyacyl-[acp] dehydratase;(R)3-hydroxyacyl-[acp]-[acyl-carrier protein]hydro-lyase (trans-Delta2-enoyl-[acyl-carrier-protein]-forming) (EC 2.3.1.86, 2.3.1.85, 4.2.1.59), encoded by fabZ [WP_002885470.1].
- NADH + H+ + trans-2,3-Dehydroacyl-[acyl-carrier protein] => NAD+ + Saturated-Fatty-Acyl-ACPs in the system. enoyl-[acyl-carrier-protein] reductase (NADH);2,3,4-saturated-fatty-acid-[acp] reductase;2,3,4-saturated fatty acyl-[acp]:NAD+ oxidoreductase (EC 1.3.1.9), encoded by WP_011680780.1.
Subsystem: fatty acid elongation -- saturated

- (R)-NADHX => (S)-NADHX in the system. NADHX epimerase (EC 5.1.99.6), encoded by WP_014621351.1. PMID 21994945.
Subsystem: NADH repair

- 3-hydroxy-cis-D7-tetraecenoyl-ACPs => Trans-D2-cis-D7-tetradecenoyl-ACPs + H2O in the system. 3-hydroxy cis Delta7-tetradecenoyl-[acp] dehydratase (EC 4.2.1.59), encoded by fabZ [WP_002885470.1].
- 3-hydroxy-cis-D9-hexaecenoyl-ACPs => O-[S-(2E,9Z-hexadecadienoylpantetheine)-4'-phosphoryl]-L-serine residue + H2O in the system. 3-hydroxy cis Delta9-hexadecenoyl-[acp] dehydratase (EC 4.2.1.59), encoded by fabZ [WP_002885470.1].
Subsystem: palmitoleate biosynthesis I (from (5Z)-dodec-5-enoate)

- NAD+ + Pyruvate-dehydrogenase-dihydrolipoate => NADH + H+ + Pyruvate-dehydrogenase-lipoate in the system. dihydrolipoamide dehydrogenase;lipoate acetyltransferase N6-(dihydrolipoyl)lysine:NAD+ oxidoreductase;dihydrolipoyl dehydrogenase (EC 1.8.1.4), encoded by WP_014608095.1. PMID 13767908, 13471525, 16746974, 10966480.
- H+ + pyruvate + Pyruvate-dehydrogenase-lipoate => CO2 + Pyruvate-dehydrogenase-acetylDHlipoyl in the system. pyruvate dehydrogenase;pyruvate dehydrogenase (lipoamide);pyruvate:[dihydrolipoyllysine-residue acetyltransferase]-lipoyllysine 2-oxidoreductase (EC 1.2.4.1), encoded by H0506_RS04970 [WP_002950819.1].
Subsystem: pyruvate decarboxylation to acetyl CoA

- Malonyl-acyl-carrierprotein- + O-(S-(9Z)-octadecenoylpantetheine-4'-phosphoryl)-L-serine residue + H+ => 11Z-3-oxo-icos-11-enoyl-ACPs + Acyl carrier protein + CO2 in the system. (11Z)-3-oxo-icos-11-enoyl-[acp] synthase (EC 2.3.1.179, 2.3.1.41), encoded by WP_011680782.1. PMID 11566998.
- 11Z-3-oxo-icos-11-enoyl-ACPs + NADPH + H+ => 3R-11Z-3-hydroxy-icos-11-enoyl-ACPs + NADP+ in the system. (11Z)-3-oxo-icos-11-enoyl-[acp] reductase (EC 1.1.1.100), encoded by WP_002949780.1.
Subsystem: gondoate biosynthesis (anaerobic)

- 1D-myo-inositol 3-monophosphate + H2O => myo-inositol + phosphate in the system. inositol-1(or 4)-monophosphatase;inositol monopohsphatase;inositol-3-phosphate monophosphatase;myo-inositol 3-phosphate monophosphatase;myo-inositol-3-phosphate monophosphatase;inositol monophosphatase (EC 3.1.3.25), encoded by WP_011681130.1.
Subsystem: myo-inositol biosynthesis

- 2-oxoglutarate + L-aspartate <=> L-glutamate + oxaloacetate in the system. aspartate aminotransferase;aspartate transaminase (EC 2.6.1.1), encoded by WP_014621460.1.
Subsystem: L-aspartate biosynthesis

- 2-oxoglutarate + L-aspartate <=> L-glutamate + oxaloacetate in the system. aspartate aminotransferase;aspartate transaminase (EC 2.6.1.1), encoded by WP_014621460.1.
Subsystem: L-aspartate degradation I

- 2-oxoglutarate + L-aspartate <=> L-glutamate + oxaloacetate in the system. aspartate aminotransferase;aspartate transaminase (EC 2.6.1.1), encoded by WP_014621460.1.
Subsystem: L-aspartate degradation II

- 2-oxoglutarate + L-aspartate <=> L-glutamate + oxaloacetate in the system. aspartate aminotransferase;aspartate transaminase (EC 2.6.1.1), encoded by WP_014621460.1.
Subsystem: L-glutamate degradation II

- acetyl-CoA + a [BCCP dimer]-N6-carboxybiotinyl-L-lysine => malonyl-CoA + a [BCCP dimer]-N6-biotinyl-L-lysine in the system. acetyl-CoA carboxyltransferase;acetyl-CoA carboxylase;acetyl-CoA carboxytransferase;acetyl/propionyl-coa carboxylase alpha chain;Biotin carboxylase;acetyl CoA carboxytransferase (EC 2.1.3.15), encoded by accD [WP_002946040.1] or WP_014608000.1.
Subsystem: biotin-carboxyl carrier protein assembly

- acetyl-CoA + a [BCCP dimer]-N6-carboxybiotinyl-L-lysine => malonyl-CoA + a [BCCP dimer]-N6-biotinyl-L-lysine in the system. acetyl-CoA carboxyltransferase;acetyl-CoA carboxylase;acetyl-CoA carboxytransferase;acetyl/propionyl-coa carboxylase alpha chain;Biotin carboxylase;acetyl CoA carboxytransferase (EC 2.1.3.15), encoded by accD [WP_002946040.1] or WP_014608000.1.
Subsystem: candicidin biosynthesis

- Beta-3-hydroxybutyryl-ACPs => Crotonyl-ACPs + H2O in the system. 3-hydroxyacyl-ACP dehydratase, mitochondrial;(3R)-3-hydroxybutanoyl-[acyl-carrier-protein] dehydrase;(R)-3-hydroxybutanoyl-[acyl-carrier protein] hydro-lyase;(R)-3-hydroxybutanoyl-[acp] dehydratase;(3R)-3-hydroxybutanoyl-[acyl-carrier protein] dehydratase (EC 2.3.1.86, 2.3.1.85, 4.2.1.59), encoded by fabZ [WP_002885470.1].
- Acyl carrier protein + malonyl-CoA => CoA + Malonyl-acyl-carrierprotein- in the system. malonyl CoA-acyl carrier protein transacylase;[acyl-carrier-protein] S-malonyltransferase;[acp] S-malonyltransferase;malonyl-CoA:ACP transacylase;[acyl-carrier protein] S-malonyltransferase;malonyl CoA-acyl carrier protein transacylase, mitochondrial;malonyl-CoA:[acyl-carrier protein] S-malonyltransferase (EC 2.3.1.86, 2.3.1.85, 2.3.1.39), encoded by WP_014621046.1 or WP_014621184.1.
Subsystem: octanoyl-[acyl-carrier protein] biosynthesis (mitochondria, yeast)

- ATP + (R)-lipoate + H+ => (lipoyl)adenylate + diphosphate in the system. lipoate adenylyl transferase;lipoate-ATP adenylate transferase;lipoate-protein ligase, encoded by WP_014621575.1.
- (lipoyl)adenylate + 3-methylcrotonoyl-CoA-carboxylase-lysine => AMP + Lipoyl-Protein-N6-lipoyllysine + 2 H+ in the system. lipoate-protein ligase;lipoyl-adenylate-protein ligase;lipoyl-adenylate--protein ligase, encoded by WP_014621575.1.
Subsystem: lipoate salvage I

- ATP + (R)-lipoate + H+ => (lipoyl)adenylate + diphosphate in the system. lipoate adenylyl transferase;lipoate-ATP adenylate transferase;lipoate-protein ligase, encoded by WP_014621575.1.
Subsystem: lipoate salvage II

- (R)-3-hydroxy-cis-vacc-11-enoyl-[acp] => H2O + a ( 2-trans-11-cis)-octadeca-2,11-dienoyl-[acyl-carrier protein] in the system. 3-hydroxy cis vaccenoyl-[acp] dehydratase (EC 4.2.1.59), encoded by fabZ [WP_002885470.1].
Subsystem: cis-vaccenate biosynthesis

- Acyl carrier protein + malonyl-CoA => CoA + Malonyl-acyl-carrierprotein- in the system. malonyl CoA-acyl carrier protein transacylase;[acyl-carrier-protein] S-malonyltransferase;[acp] S-malonyltransferase;malonyl-CoA:ACP transacylase;[acyl-carrier protein] S-malonyltransferase;malonyl CoA-acyl carrier protein transacylase, mitochondrial;malonyl-CoA:[acyl-carrier protein] S-malonyltransferase (EC 2.3.1.86, 2.3.1.85, 2.3.1.39), encoded by WP_014621046.1 or WP_014621184.1.
Subsystem: fatty acid biosynthesis (plant mitochondria)

- Acyl carrier protein + malonyl-CoA => CoA + Malonyl-acyl-carrierprotein- in the system. malonyl CoA-acyl carrier protein transacylase;[acyl-carrier-protein] S-malonyltransferase;[acp] S-malonyltransferase;malonyl-CoA:ACP transacylase;[acyl-carrier protein] S-malonyltransferase;malonyl CoA-acyl carrier protein transacylase, mitochondrial;malonyl-CoA:[acyl-carrier protein] S-malonyltransferase (EC 2.3.1.86, 2.3.1.85, 2.3.1.39), encoded by WP_014621046.1 or WP_014621184.1.
Subsystem: mupirocin biosynthesis

- ATP + octanoate + 3-methylcrotonoyl-CoA-carboxylase-lysine => AMP + Octanoylated-domains + diphosphate + H+ in the system. lipoate-protein ligase;octanoate-non-lipoylated apo domain ligase (EC 6.3.1.20), encoded by WP_014621575.1.
Subsystem: lipoate biosynthesis and incorporation II

- (5-formylfuran-3-yl)methyl phosphate + L-alanine => [5-(aminomethyl)furan-3-yl]methyl phosphate + pyruvate in the system. 2-furaldehyde phosphate aminotransferase (EC 2.6.1.108), encoded by H0506_RS00215 [WP_011680586.1].
Subsystem: methanofuran biosynthesis

- NADPH + Ox-Thioredoxin + H+ => NADP+ + Red-Thioredoxin in the system. thioredoxin reductase (EC 1.8.1.9), encoded by WP_011226467.1.
Subsystem: thioredoxin pathway

- 3-dehydroquinate <=> 3-dehydroshikimate + H2O in the system. 3-dehydroquinate dehydratase (EC 4.2.1.10), encoded by WP_002947238.1.
Subsystem: gallate biosynthesis

- 3-dehydroquinate <=> 3-dehydroshikimate + H2O in the system. 3-dehydroquinate dehydratase (EC 4.2.1.10), encoded by WP_002947238.1.
Subsystem: quinate degradation I

- 3-dehydroquinate <=> 3-dehydroshikimate + H2O in the system. 3-dehydroquinate dehydratase (EC 4.2.1.10), encoded by WP_002947238.1.
Subsystem: quinate degradation II

- 2-phospho-D-glycerate <=> phosphoenolpyruvate + H2O in the system. enolase;phosphoglycerate enolase;phosphopyruvate hydratase (EC 4.2.1.11), encoded by WP_011680939.1.
- ADP + phosphoenolpyruvate + H+ => ATP + pyruvate in the system. pyruvate kinase (EC 2.7.1.40), encoded by WP_014621699.1.
Subsystem: Entner-Doudoroff pathway III (semi-phosphorylative)

- NAD+ + Oxo-glutarate-dehydrogenase-DH-lipoyl <=> NADH + Oxo-glutarate-dehydrogenase-lipoyl + H+ in the system. dihydrolipoamide dehydrogenase;dihydrolipoate dehydrogenase;dihydrolipoyltranssuccinylase N6-(dihydrolipoyl)lysine:NAD+ oxidoreductase;dihydrolipoyl dehydrogenase (EC 1.8.1.4), encoded by WP_014608095.1. PMID 13767908, 13471525, 16746974, 10966480.
Subsystem: 2-oxoglutarate decarboxylation to succinyl-CoA

- (2E,6E)-farnesyl diphosphate + H2O => (2E,6E)-farnesyl phosphate + H+ + phosphate in the system. farnesyl diphosphate phosphohydrolase;farnesyl diphosphate phosphatase (EC 3.6.1.68), encoded by WP_014621086.1. PMID 19168029.
Subsystem: juvenile hormone III biosynthesis I

- 2-oxoglutarate + L-nicotianamine <=> 3''-deamino-3''-oxonicotianamine + L-glutamate in the system. nicotianamine transferase (EC 2.6.1.80), encoded by WP_014621827.1.
- ATP + L-methionine + H2O => diphosphate + phosphate + S-Adenosyl-L-methionine in the system. methionine adenosyltransferase;S-adenosylmethionine synthetase;S-adenosylmethionine synthase (EC 2.5.1.6), encoded by WP_014621682.1.
Subsystem: 2'-deoxymugineic acid phytosiderophore biosynthesis

- S0 + NADH-P-OR-NOP + H+ => hydrogen sulfide + NAD(P)+ in the system. NAD(P)H sulfur oxidoreductase (EC 1.8.1.18), encoded by WP_011681305.1.
Subsystem: sulfur reduction III

- arsenate + Purine-Ribonucleosides => Purine-Bases + ribose-1-arsenate in the system. purine ribonucleoside:arsenate alpha-D-ribosyltransferase (EC 2.4.2.1), encoded by WP_011681179.1.
Subsystem: arsenate detoxification I (glutaredoxin)

- ATP + L-glutamate + GLT-tRNAs => AMP + Charged-GLT-tRNAs + diphosphate in the system. glutamatemdashtRNA ligase;glutamyl-tRNAGlu synthetase (EC 6.1.1.17), encoded by gltX [WP_002953532.1].
Subsystem: tetrapyrrole biosynthesis I (from glutamate)

- CPD-6262 + H2O => glycine + S-Substituted-L-Cysteines in the system. [Cys-Gly]-S-conjugate dipeptidase;cysteinylglycine-(S) conjugate dipeptidase, encoded by H0506_RS04790 [WP_011225973.1].
- S-Substituted-L-Cysteines + H2O => ammonium + pyruvate + Thiols in the system. cysteine conjugate beta-lyase;L-cysteine-S-conjugate thiol-lyase (deaminating pyruvate-forming);cysteine-S-conjugate beta-lyase;cystein-S-conjugate beta-lyase (EC 4.4.1.13), encoded by H0506_RS01840 [WP_011680761.1].
Subsystem: glutathione-mediated detoxification II

- ATP + L-serine + ALA-tRNAs => AMP + L-seryl-SEC-tRNAs + diphosphate in the system. seryl-tRNAsec synthetase;L-serine:tRNASec ligase (AMP-forming) (EC 6.1.1.11), encoded by WP_011680748.1.
Subsystem: L-selenocysteine biosynthesis I (bacteria)

- ATP + L-serine + ALA-tRNAs => AMP + L-seryl-SEC-tRNAs + diphosphate in the system. seryl-tRNAsec synthetase;L-serine:tRNASec ligase (AMP-forming) (EC 6.1.1.11), encoded by WP_011680748.1.
Subsystem: L-selenocysteine biosynthesis II (archaea and eukaryotes)

- L-cysteinylglycine + H2O => L-cysteine + glycine in the system. cysteinylglycine dipeptidase;Cys-Gly metallodipeptidase (EC 3.4.13.18), encoded by H0506_RS04790 [WP_011225973.1].
Subsystem: gamma-glutamyl cycle

- L-cysteinylglycine + H2O => L-cysteine + glycine in the system. cysteinylglycine dipeptidase;Cys-Gly metallodipeptidase (EC 3.4.13.18), encoded by H0506_RS04790 [WP_011225973.1].
Subsystem: glutathione degradation (DUG pathway - yeast)

- ATP + GLN-tRNAs + L-glutamate => AMP + L-glutamyl-tRNAGln + diphosphate in the system. glutamyl-tRNAGln synthetase (EC 6.1.1.24), encoded by gltX [WP_002953532.1].
- ATP + L-glutamine + L-glutamyl-tRNAGln + H2O => ADP + Charged-GLN-tRNAs + L-glutamate + H+ + phosphate in the system. aspartyl-tRNAAsn amidotransferase;glutamyl-tRNA(Gln) amidotransferase;glutamyl-tRNAGln amidotransferase (EC 6.3.5.7), encoded by WP_014608641.1 or WP_014608642.1.
Subsystem: glutaminyl-tRNAgln biosynthesis via transamidation

- UDP-alpha-D-glucose + 1,2-Diacyl-sn-glycerol => 1,2-Diacyl-3-O-(alpha-D-glucopyranosyl)-sn-glycerol + H+ + UDP in the system. 1,2-diacylglycerol 3-alpha-glucosyltransferase;alpha-monoglucosyldiacylglycerol synthase (EC 2.4.1.337), encoded by H0506_RS02855 [WP_011225663.1].
- 1,2-Diacyl-3-O-(alpha-D-glucopyranosyl)-sn-glycerol + UDP-alpha-D-glucose => 12-DIACYL-3-O-ALPHA-D-GLUCOPYRANOSYL1 + H+ + UDP in the system. alpha-diglucosyldiacylglycerol synthase (EC 2.4.1.208), encoded by WP_014621331.1.
Subsystem: alpha-diglucosyldiacylglycerol biosynthesis

- C-terminal-L-glutamyl-gamma-L-alpha-aminoadipate 6-phosphate(4-) + NADPH + H+ => C-terminal-L-glutamyl-gamma-L-alpha-aminoadipate semialdehyde(2-) + NADP+ + phosphate in the system. [LysW]-L-2-aminoadipate 6-phosphate reductase, encoded by WP_014621228.1.
Subsystem: L-lysine biosynthesis V

- UDP-N-acetyl-alpha-D-muramoyl-L-alanyl-gamma-D-glutamyl-L-lysyl-D-alanyl-D-alanine + Charged-ALA-tRNAs => ALA-tRNAs + H+ + UDP-N-acetyl-alpha-D-muramoyl-L-alanyl-gamma-D-glutamyl-N6-(L-alanyl)-L-lysyl-D-alanyl-D-alanine in the system. UDP-N-acetylmuramoylpentapeptide-lysine N6-alanyltransferase (EC 2.3.2.10), encoded by WP_004197368.1.
Subsystem: peptidoglycan cross-bridge biosynthesis IV (Weissella viridescens)

- dimethylallyl diphosphate + 16S -rRNA adenine => 2-methylthio-N-dimethylallyladenosine37 in tRNA + diphosphate in the system. tRNA dimethylallyltransferase (EC 2.5.1.75), encoded by WP_014621684.1.
Subsystem: cis-zeatin biosynthesis

- indole-3-acetyl-L-alanine + H2O => (indol-3-yl)acetate + L-alanine in the system. indole-3-acetyl-L-alanine hydrolase, encoded by WP_014621327.1.
Subsystem: indole-3-acetate activation I

- 3-methyl-2-oxobutanoate + CoA + NAD+ => CO2 + isobutanoyl-CoA + NADH in the system. 3-methyl-2-oxobutanoate dehydrogenase;2-oxoisovalerate dehydrogenase (EC 1.2.1.25), encoded by WP_014608095.1 or WP_014621593.1.
Subsystem: L-valine degradation I